Pathway: Microbial metabolism in diverse environments - Bathymodiolus thermophilus thioautotrophic gill symbiont
KEGG pathway bthg01120
Organism: Bathymodiolus thermophilus thioautotrophic gill symbiont (Prokaryotes > Bacteria > other Gammaproteobacteria > unclassified Gammaproteobacteria)
Derived from the reference map by orthology, which does not show that the pathway is active here.
Class: Pathway map

## Dissimilatory sulfate reduction, sulfate => H2S (module M00596, complete in this genome)
Step 1: Sulfate <=> Adenylyl sulfate. ATP + Sulfate <=> Diphosphate + Adenylyl sulfate (R00529, EC 2.7.7.4). Catalysed by sulfate adenylyltransferase: MS2017_2049.
Step 2: Adenylyl sulfate <=> Sulfite. AMP + Sulfite + FAD <=> Adenylyl sulfate + FADH2 (R08553, EC 1.8.99.2). Catalysed by adenylylsulfate reductase, subunit A: MS2017_2046; adenylylsulfate reductase, subunit B: MS2017_2047.
Step 3: Sulfite <=> Protein-trisulfide. Protein-trisulfide + NAD+ + 3 H2O <=> Protein dithiol + Sulfite + NADH + H+ (R00861, EC 1.8.1.22). Catalysed by dissimilatory sulfite reductase alpha subunit: MS2017_1749; dissimilatory sulfite reductase beta subunit: MS2017_1748; dissimilatory sulfite reductase flavoprotein subunit: MS2017_1741.
Step 4: Protein-trisulfide <=> Hydrogen sulfide. Hydrogen sulfide + Protein dithiol + 2 p-Benzoquinone <=> Protein-trisulfide + 2 Hydroquinone (R13227, EC 1.8.5.10). Catalysed by [DsrC]-trisulfide reductase subunit M: MS2017_1743; [DsrC]-trisulfide reductase subunit K: MS2017_1742; [DsrC]-trisulfide reductase subunit O: MS2017_1739; [DsrC]-trisulfide reductase subunit P: MS2017_1738.

## Reductive pentose phosphate cycle (Calvin cycle) (module M00165, partly present)
Step 1: CO2 + D-Ribulose 1,5-bisphosphate <=> 3-Phospho-D-glycerate. D-Ribulose 1,5-bisphosphate + CO2 + H2O <=> 2 3-Phospho-D-glycerate (R00024, EC 4.1.1.39). Catalysed by ribulose-bisphosphate carboxylase large chain: MS2017_0658; ribulose-bisphosphate carboxylase small chain: MS2017_0659.
Step 2: 3-Phospho-D-glycerate <=> 3-Phospho-D-glyceroyl phosphate. ATP + 3-Phospho-D-glycerate <=> ADP + 3-Phospho-D-glyceroyl phosphate (R01512, EC 2.7.2.3). Catalysed by phosphoglycerate kinase: MS2017_2088.
Step 3: 3-Phospho-D-glyceroyl phosphate <=> D-Glyceraldehyde 3-phosphate. D-Glyceraldehyde 3-phosphate + Orthophosphate + NAD+ <=> 3-Phospho-D-glyceroyl phosphate + NADH + H+ (R01061, EC 1.2.1.12). Catalysed by glyceraldehyde 3-phosphate dehydrogenase (phosphorylating): MS2017_2090.
Step 4: D-Glyceraldehyde 3-phosphate <=> Glycerone phosphate (R01015, EC 5.3.1.1). Catalysed by triosephosphate isomerase (TIM): MS2017_2186.
Step 5: D-Glyceraldehyde 3-phosphate + Glycerone phosphate <=> D-Fructose 1,6-bisphosphate. D-Fructose 1,6-bisphosphate <=> Glycerone phosphate + D-Glyceraldehyde 3-phosphate (R01068, EC 4.1.2.13). Catalysed by fructose-bisphosphate aldolase, class II: MS2017_2086.
Step 6: D-Fructose 1,6-bisphosphate <=> D-Fructose 6-phosphate. Reaction R00762. No gene is listed for this step.
Step 7: D-Fructose 6-phosphate + D-Glyceraldehyde 3-phosphate <=> D-Erythrose 4-phosphate + D-Xylulose 5-phosphate (R01067, EC 2.2.1.1). Catalysed by transketolase: MS2017_1276, MS2017_1277, MS2017_2091.
Step 8: D-Erythrose 4-phosphate + Glycerone phosphate <=> Sedoheptulose 1,7-bisphosphate. Sedoheptulose 1,7-bisphosphate <=> Glycerone phosphate + D-Erythrose 4-phosphate (R01829, EC 4.1.2.13). Catalysed by fructose-bisphosphate aldolase, class II: MS2017_2086.
Step 9: From the product of step 7: D-Erythrose 4-phosphate + D-Fructose 6-phosphate <=> Sedoheptulose 7-phosphate + D-Glyceraldehyde 3-phosphate. Reaction R08575. No gene is listed for this step.
Step 10: From the product of step 8: Sedoheptulose 1,7-bisphosphate <=> Sedoheptulose 7-phosphate. Reaction R01845. No gene is listed for this step.
Step 11: Sedoheptulose 7-phosphate + D-Glyceraldehyde 3-phosphate <=> D-Ribose 5-phosphate + D-Xylulose 5-phosphate (R01641, EC 2.2.1.1). Catalysed by transketolase: MS2017_1276, MS2017_1277, MS2017_2091.
Step 12: D-Ribose 5-phosphate <=> D-Ribulose 5-phosphate (R01056, EC 5.3.1.6). Catalysed by ribose 5-phosphate isomerase A: MS2017_1782.
Step 13: From the product of step 11: D-Xylulose 5-phosphate <=> D-Ribulose 5-phosphate. D-Ribulose 5-phosphate <=> D-Xylulose 5-phosphate (R01529, EC 5.1.3.1). Catalysed by ribulose-phosphate 3-epimerase: MS2017_0131.
Step 14: D-Ribulose 5-phosphate <=> D-Ribulose 1,5-bisphosphate. ATP + D-Ribulose 5-phosphate <=> ADP + D-Ribulose 1,5-bisphosphate (R01523, EC 2.7.1.19). Catalysed by phosphoribulokinase: MS2017_0005.

## Pentose phosphate pathway (Pentose phosphate cycle) (module M00004, partly present)
Step 1: beta-D-Glucose 6-phosphate <=> D-Glucono-1,5-lactone 6-phosphate. Reaction R02736 or R10907. No gene is listed for this step.
Step 2: D-Glucono-1,5-lactone 6-phosphate <=> 6-Phospho-D-gluconate. Reaction R02035. No gene is listed for this step.
Step 3: 6-Phospho-D-gluconate <=> D-Ribulose 5-phosphate. Reaction R01528 or R10221. No gene is listed for this step.
Step 4: D-Ribulose 5-phosphate <=> D-Xylulose 5-phosphate. Reaction R01529 (MS2017_0131), as in step 13 of module M00165.
Step 5: From the product of step 3: D-Ribulose 5-phosphate <=> D-Ribose 5-phosphate. Reaction R01056 (MS2017_1782), as in step 12 of module M00165.
Step 6: D-Ribose 5-phosphate + D-Xylulose 5-phosphate <=> Sedoheptulose 7-phosphate + D-Glyceraldehyde 3-phosphate. Reaction R01641 (MS2017_1276, MS2017_1277, MS2017_2091), as in step 11 of module M00165.
Step 7: Sedoheptulose 7-phosphate + D-Glyceraldehyde 3-phosphate <=> D-Erythrose 4-phosphate + D-Fructose 6-phosphate. Reaction R08575. No gene is listed for this step.
Step 8: D-Erythrose 4-phosphate + D-Xylulose 5-phosphate <=> D-Fructose 6-phosphate + D-Glyceraldehyde 3-phosphate. Reaction R01067 (MS2017_1276, MS2017_1277, MS2017_2091), as in step 7 of module M00165.
Step 9: D-Fructose 6-phosphate <=> alpha-D-Glucose 6-phosphate. alpha-D-Glucose 6-phosphate <=> D-Fructose 6-phosphate (R13199, EC 5.3.1.9). Catalysed by glucose-6-phosphate isomerase: MS2017_1772.
Step 10: alpha-D-Glucose 6-phosphate <=> beta-D-Glucose 6-phosphate (R02739, EC 5.3.1.9). Catalysed by glucose-6-phosphate isomerase: MS2017_1772.

## Dissimilatory nitrate reduction, nitrate => ammonia (module M00530, partly present)
Step 1: Nitrate <=> Nitrite. Nitrite + Acceptor + H2O <=> Nitrate + Reduced acceptor (R00798, EC 1.7.99.-). Catalysed by nitrate reductase / nitrite oxidoreductase, alpha subunit: MS2017_1570; nitrate reductase / nitrite oxidoreductase, beta subunit: MS2017_1569; nitrate reductase gamma subunit: MS2017_1567. Alternatively: Nitrate + Hydroquinone <=> Nitrite + Quinone + H2O (R09497, EC 1.7.5.1). Catalysed by nitrate reductase / nitrite oxidoreductase, alpha subunit: MS2017_1570; nitrate reductase / nitrite oxidoreductase, beta subunit: MS2017_1569; nitrate reductase gamma subunit: MS2017_1567.
Step 2: Nitrite <=> Ammonia. Reaction R00787 or R05712. No gene is listed for this step.

## Further reactions
Acetyl-CoA <=> Malonyl-CoA. ATP + Acetyl-CoA + HCO3- <=> ADP + Orthophosphate + Malonyl-CoA (R00742, EC 6.4.1.2). Catalysed by acetyl-CoA carboxylase, biotin carboxylase subunit: MS2017_0104; acetyl-CoA carboxylase carboxyl transferase subunit alpha: MS2017_1953; acetyl-CoA carboxylase carboxyl transferase subunit beta: MS2017_2177; acetyl-CoA carboxylase biotin carboxyl carrier protein: MS2017_0103.
Fumarate <=> (S)-Malate. (S)-Malate <=> Fumarate + H2O (R01082, EC 4.2.1.2). Catalysed by fumarate hydratase, class I: MS2017_0490.
Succinate <=> Succinyl-CoA. ATP + Succinate + CoA <=> ADP + Orthophosphate + Succinyl-CoA (R00405, EC 6.2.1.5). Catalysed by succinyl-CoA synthetase alpha subunit: MS2017_1882; succinyl-CoA synthetase beta subunit: MS2017_1881.
2-Oxoglutarate <=> Isocitrate. Isocitrate + NADP+ <=> 2-Oxoglutarate + CO2 + NADPH + H+ (R00267, EC 1.1.1.42). Catalysed by isocitrate dehydrogenase: MS2017_1392.
Isocitrate <=> cis-Aconitate. Isocitrate <=> cis-Aconitate + H2O (R01900, EC 4.2.1.3). Catalysed by aconitate hydratase 2 / 2-methylisocitrate dehydratase: MS2017_0182.
cis-Aconitate <=> Citrate. Citrate <=> cis-Aconitate + H2O (R01325, EC 4.2.1.3). Catalysed by aconitate hydratase 2 / 2-methylisocitrate dehydratase: MS2017_0182.
Oxaloacetate + Acetyl-CoA <=> Citrate. Citrate + CoA <=> Acetyl-CoA + H2O + Oxaloacetate (R00351, EC 2.3.3.5). Catalysed by 2-methylcitrate synthase: MS2017_0113.
Isocitrate <=> Oxalosuccinate. Isocitrate + NADP+ <=> Oxalosuccinate + NADPH + H+ (R01899, EC 1.1.1.42). Catalysed by isocitrate dehydrogenase: MS2017_1392.
Oxalosuccinate <=> 2-Oxoglutarate. Oxalosuccinate <=> 2-Oxoglutarate + CO2 (R00268, EC 1.1.1.42). Catalysed by isocitrate dehydrogenase: MS2017_1392.
2-Oxoglutarate <=> L-Glutamate. L-Glutamate + NADP+ + H2O <=> 2-Oxoglutarate + Ammonia + NADPH + H+ (R00248, EC 1.4.1.13). Catalysed by glutamate synthase (NADPH) large chain: MS2017_0134; glutamate synthase (NADPH) small chain: MS2017_1750.
Glycine <=> L-Serine. 5,10-Methylenetetrahydrofolate + Glycine + H2O <=> Tetrahydrofolate + L-Serine (R00945, EC 2.1.2.1). Catalysed by glycine hydroxymethyltransferase: MS2017_0906, MS2017_1702.
L-Serine <=> Hydroxypyruvate. L-Serine + Glyoxylate <=> Hydroxypyruvate + Glycine (R00588, EC 2.6.1.45). Catalysed by alanine-glyoxylate transaminase / serine-glyoxylate transaminase / serine-pyruvate transaminase: MS2017_1636.
2-Phospho-D-glycerate <=> Phosphoenolpyruvate. 2-Phospho-D-glycerate <=> Phosphoenolpyruvate + H2O (R00658, EC 4.2.1.11). Catalysed by enolase 1/2/3: MS2017_1521.
Acetate <=> Acetyl-CoA. ATP + Acetate + CoA <=> AMP + Diphosphate + Acetyl-CoA (R00235, EC 6.2.1.1). Catalysed by acetyl-CoA synthetase: MS2017_1425.
10-Formyltetrahydrofolate <=> 5,10-Methenyltetrahydrofolate. 5,10-Methenyltetrahydrofolate + H2O <=> 10-Formyltetrahydrofolate + H+ (R01655, EC 3.5.4.9). Catalysed by methylenetetrahydrofolate dehydrogenase (NADP+) / methenyltetrahydrofolate cyclohydrolase: MS2017_1715.
5,10-Methenyltetrahydrofolate <=> 5,10-Methylenetetrahydrofolate. 5,10-Methylenetetrahydrofolate + NADP+ <=> 5,10-Methenyltetrahydrofolate + NADPH (R01220, EC 1.5.1.5). Catalysed by methylenetetrahydrofolate dehydrogenase (NADP+) / methenyltetrahydrofolate cyclohydrolase: MS2017_1715.
5,10-Methylenetetrahydrofolate <=> 5-Methyltetrahydrofolate. 5-Methyltetrahydrofolate + NAD+ <=> 5,10-Methylenetetrahydrofolate + NADH + H+ (R07168, EC 1.5.1.54). Catalysed by methylenetetrahydrofolate reductase (NADH): MS2017_1729.
L-Aspartate <=> 4-Phospho-L-aspartate. ATP + L-Aspartate <=> ADP + 4-Phospho-L-aspartate (R00480, EC 2.7.2.4). Catalysed by aspartate kinase: MS2017_1135.
4-Phospho-L-aspartate <=> L-Aspartate 4-semialdehyde. L-Aspartate 4-semialdehyde + Orthophosphate + NADP+ <=> 4-Phospho-L-aspartate + NADPH + H+ (R02291, EC 1.2.1.11). Catalysed by aspartate-semialdehyde dehydrogenase: MS2017_0250.
D-Fructose 6-phosphate <=> D-Fructose 1,6-bisphosphate. ATP + D-Fructose 6-phosphate <=> ADP + D-Fructose 1,6-bisphosphate (R00756, EC 2.7.1.11). Catalysed by ATP-dependent phosphofructokinase / diphosphate-dependent phosphofructokinase: MS2017_2038.
(S)-Malate <=> Pyruvate + CO2. (S)-Malate + NADP+ <=> Pyruvate + CO2 + NADPH + H+ (R00216, EC 1.1.1.40). Catalysed by malate dehydrogenase (oxaloacetate-decarboxylating)(NADP+): MS2017_0447.
Thiosulfate <=> Sulfate. Thiosulfate + 5 H2O + 8 Ferricytochrome c <=> 2 Sulfate + 8 Ferrocytochrome c + 10 H+ (R10151). Catalysed by L-cysteine S-thiosulfotransferase: MS2017_0461; L-cysteine S-thiosulfotransferase: MS2017_0458; S-sulfosulfanyl-L-cysteine sulfohydrolase: MS2017_1861; sulfur-oxidizing protein SoxY: MS2017_0459; sulfur-oxidizing protein SoxZ: MS2017_0460.
(Z)-But-2-ene-1,2,3-tricarboxylate <=> (2S,3R)-3-Hydroxybutane-1,2,3-tricarboxylate. (2S,3R)-3-Hydroxybutane-1,2,3-tricarboxylate <=> (Z)-But-2-ene-1,2,3-tricarboxylate + H2O (R04425, EC 4.2.1.99). Catalysed by aconitate hydratase 2 / 2-methylisocitrate dehydratase: MS2017_0182.
Glycolate <=> Glyoxylate. Glycolate + Oxygen <=> Glyoxylate + Hydrogen peroxide (R00475, EC 1.1.3.15). Catalysed by glycolate dehydrogenase FAD-linked subunit: MS2017_1632; glycolate dehydrogenase iron-sulfur subunit: MS2017_1622.
Glycolate <=> Glyoxylate. Glycolate + Acceptor <=> Glyoxylate + Reduced acceptor (R00476, EC 1.1.99.14). Catalysed by glycolate dehydrogenase FAD-linked subunit: MS2017_1632; glycolate dehydrogenase iron-sulfur subunit: MS2017_1622.
Pyruvate <=> Phosphoenolpyruvate. ATP + Pyruvate <=> ADP + Phosphoenolpyruvate (R00200, EC 2.7.1.40). Catalysed by pyruvate kinase: MS2017_2087.
Pyruvate <=> Acetyl-CoA. Pyruvate + CoA + NAD+ <=> Acetyl-CoA + CO2 + NADH + H+ (R00209, EC 1.2.1.104). Catalysed by pyruvate dehydrogenase E1 component: MS2017_0896; dihydrolipoyl dehydrogenase: MS2017_0234; pyruvate dehydrogenase E2 component (dihydrolipoyllysine-residue acetyltransferase): MS2017_0235.
L-Glutamate <=> L-Glutamine. 2 L-Glutamate + NADP+ <=> L-Glutamine + 2-Oxoglutarate + NADPH + H+ (R00114, EC 1.4.1.13). Catalysed by glutamate synthase (NADPH) large chain: MS2017_0134; glutamate synthase (NADPH) small chain: MS2017_1750.
2-Oxoglutarate <=> Succinyl-CoA. 2-Oxoglutarate + CoA + NAD+ <=> Succinyl-CoA + CO2 + NADH + H+ (R08549, EC 1.2.1.105). Catalysed by dihydrolipoyl dehydrogenase: MS2017_0234.
L-Glutamate <=> L-Glutamyl-tRNA(Glu). tRNA(Glu) + L-Glutamate + ATP <=> L-Glutamyl-tRNA(Glu) + Diphosphate + AMP (R05578, EC 6.1.1.17). Catalysed by glutamyl-tRNA synthetase: MS2017_0853.
L-Glutamyl-tRNA(Glu) <=> (S)-4-Amino-5-oxopentanoate. L-Glutamyl-tRNA(Glu) + NADPH + H+ <=> (S)-4-Amino-5-oxopentanoate + tRNA(Glu) + NADP+ (R04109, EC 1.2.1.70). Catalysed by glutamyl-tRNA reductase: MS2017_0619.
(S)-4-Amino-5-oxopentanoate <=> 5-Aminolevulinate. 5-Aminolevulinate <=> (S)-4-Amino-5-oxopentanoate (R02272, EC 5.4.3.8). Catalysed by glutamate-1-semialdehyde 2,1-aminomutase: MS2017_1790.
5-Aminolevulinate <=> Porphobilinogen. 2 5-Aminolevulinate <=> Porphobilinogen + 2 H2O (R00036, EC 4.2.1.24). Catalysed by porphobilinogen synthase: MS2017_1424.
Porphobilinogen <=> Hydroxymethylbilane. 4 Porphobilinogen + H2O <=> Hydroxymethylbilane + 4 Ammonia (R00084, EC 2.5.1.61). Catalysed by hydroxymethylbilane synthase: MS2017_0506.
Uroporphyrinogen III <=> Precorrin 2. 2 S-Adenosyl-L-methionine + Uroporphyrinogen III <=> 2 S-Adenosyl-L-homocysteine + Precorrin 2 (R03194, EC 2.1.1.107). Catalysed by uroporphyrin-III C-methyltransferase / precorrin-2 dehydrogenase / sirohydrochlorin ferrochelatase: MS2017_0398.
Precorrin 2 <=> Sirohydrochlorin. Precorrin 2 + NAD+ <=> Sirohydrochlorin + NADH + H+ (R03947, EC 1.3.1.76). Catalysed by uroporphyrin-III C-methyltransferase / precorrin-2 dehydrogenase / sirohydrochlorin ferrochelatase: MS2017_0398.
3-Phospho-D-glycerate <=> 3-Phosphonooxypyruvate. 3-Phospho-D-glycerate + NAD+ <=> 3-Phosphonooxypyruvate + NADH + H+ (R01513, EC 1.1.1.95). Catalysed by D-3-phosphoglycerate dehydrogenase / 2-oxoglutarate reductase: MS2017_0920.
D-Fructose 6-phosphate <=> D-Fructose 1,6-bisphosphate. Diphosphate + D-Fructose 6-phosphate <=> Orthophosphate + D-Fructose 1,6-bisphosphate (R00764, EC 2.7.1.90). Catalysed by ATP-dependent phosphofructokinase / diphosphate-dependent phosphofructokinase: MS2017_2038.
D-Ribose 5-phosphate <=> 5-Phospho-alpha-D-ribose 1-diphosphate. ATP + D-Ribose 5-phosphate <=> AMP + 5-Phospho-alpha-D-ribose 1-diphosphate (R01049, EC 2.7.6.1). Catalysed by ribose-phosphate pyrophosphokinase: MS2017_1974.
Glutaconyl-1-CoA <=> Crotonoyl-CoA. Glutaconyl-1-CoA <=> Crotonoyl-CoA + CO2 (R03028, EC 1.3.8.6, 7.2.4.5). Catalysed by carboxybiotin decarboxylase: MS2017_1725.
D-Lysine <=> 6-Amino-2-oxohexanoate. D-Lysine + 2-Oxo acid <=> 6-Amino-2-oxohexanoate + D-Amino acid (R02851, EC 2.6.1.21). Catalysed by D-alanine transaminase: MS2017_0847.
L-Serine <=> O-Acetyl-L-serine. L-Serine + Acetyl-CoA <=> O-Acetyl-L-serine + CoA (R00586, EC 2.3.1.30). Catalysed by serine O-acetyltransferase: MS2017_0986.
L-Serine <=> 5,10-Methylenetetrahydromethanopterin. L-Serine + 5,6,7,8-Tetrahydromethanopterin <=> 5,10-Methylenetetrahydromethanopterin + Glycine + H2O (R09099, EC 2.1.2.1). Catalysed by glycine hydroxymethyltransferase: MS2017_0906, MS2017_1702.
2-Phospho-D-glycerate <=> 3-Phospho-D-glycerate (R01518, EC 5.4.2.12). Catalysed by 2,3-bisphosphoglycerate-independent phosphoglycerate mutase: MS2017_0130.
alpha-D-Glucose 6-phosphate <=> beta-D-Fructose 6-phosphate (R02740, EC 5.3.1.9). Catalysed by glucose-6-phosphate isomerase: MS2017_1772.
L-Aspartate 4-semialdehyde <=> (2S,4S)-4-Hydroxy-2,3,4,5-tetrahydrodipicolinate. L-Aspartate 4-semialdehyde + Pyruvate <=> (2S,4S)-4-Hydroxy-2,3,4,5-tetrahydrodipicolinate + H2O (R10147, EC 4.3.3.7). Catalysed by 4-hydroxy-tetrahydrodipicolinate synthase: MS2017_0421.
Ammonia <=> L-Glutamine. ATP + L-Glutamate + Ammonia <=> ADP + Orthophosphate + L-Glutamine (R00253, EC 6.3.1.2). Catalysed by glutamine synthetase: MS2017_1177.
3'-Phosphoadenylyl sulfate <=> Adenylyl sulfate. 3'-Phosphoadenylyl sulfate + H2O <=> Adenylyl sulfate + Orthophosphate (R00508, EC 3.1.3.7). Catalysed by 3'(2'), 5'-bisphosphate nucleotidase: MS2017_1978.
O-Succinyl-L-homoserine + Hydrogen sulfide <=> L-Homocysteine + Succinate (R01288, EC 2.5.1.-). Catalysed by O-succinylhomoserine sulfhydrylase: MS2017_0163.
Hydrogen sulfide <=> Polysulfide. n Hydrogen sulfide + n Quinone <=> Polysulfide + n Hydroquinone (R10152, EC 1.8.5.4). Catalysed by sulfide:quinone oxidoreductase: MS2017_1667, MS2017_2127.
Thiosulfate <=> Sulfite. Thiosulfate + Cyanide ion <=> Sulfite + Thiocyanate (R01931, EC 2.8.1.1). Catalysed by thiosulfate sulfurtransferase: MS2017_0156.
D-Glucose 1-phosphate <=> UDP-glucose. UTP + D-Glucose 1-phosphate <=> Diphosphate + UDP-glucose (R00289, EC 2.7.7.9). Catalysed by UTP--glucose-1-phosphate uridylyltransferase: MS2017_1771.
Trithionate <=> HSO3-. Trithionate + HO- + NAD+ + 2 H2O <=> 3 HSO3- + NADH + H+ (R00295, EC 1.8.1.22). Catalysed by dissimilatory sulfite reductase alpha subunit: MS2017_1749; dissimilatory sulfite reductase beta subunit: MS2017_1748; dissimilatory sulfite reductase flavoprotein subunit: MS2017_1741.
O-Phospho-L-serine <=> L-Serine. O-Phospho-L-serine + H2O <=> L-Serine + Orthophosphate (R00582, EC 3.1.3.3). Catalysed by phosphoserine phosphatase: MS2017_0400.
D-Fructose 1-phosphate <=> Glycerone phosphate. D-Fructose 1-phosphate <=> Glycerone phosphate + D-Glyceraldehyde (R02568, EC 4.1.2.13). Catalysed by fructose-bisphosphate aldolase, class II: MS2017_2086.
D-Glucose 1-phosphate <=> alpha-D-Glucose 6-phosphate (R00959, EC 5.4.2.2). Catalysed by phosphomannomutase / phosphoglucomutase: MS2017_0894.
Pyridoxamine <=> Pyridoxal. Pyridoxamine + H2O + Oxygen <=> Pyridoxal + Ammonia + Hydrogen peroxide (R01710, EC 1.4.3.5). Catalysed by pyridoxamine 5'-phosphate oxidase: MS2017_0854.
Pyridoxine <=> Pyridoxal. Pyridoxine + Oxygen <=> Pyridoxal + Hydrogen peroxide (R01711, EC 1.4.3.5). Catalysed by pyridoxamine 5'-phosphate oxidase: MS2017_0854.
O-Phospho-L-homoserine <=> L-Threonine. O-Phospho-L-homoserine + H2O <=> L-Threonine + Orthophosphate (R01466, EC 4.2.3.1). Catalysed by threonine synthase: MS2017_0550.
L-Homoserine <=> L-Aspartate 4-semialdehyde. L-Homoserine + NAD+ <=> L-Aspartate 4-semialdehyde + NADH + H+ (R01773, EC 1.1.1.3). Catalysed by homoserine dehydrogenase: MS2017_0551.
L-Homoserine <=> L-Aspartate 4-semialdehyde. L-Homoserine + NADP+ <=> L-Aspartate 4-semialdehyde + NADPH + H+ (R01775, EC 1.1.1.3). Catalysed by homoserine dehydrogenase: MS2017_0551.
L-Homoserine <=> O-Succinyl-L-homoserine. Succinyl-CoA + L-Homoserine <=> CoA + O-Succinyl-L-homoserine (R01777, EC 2.3.1.46). Catalysed by homoserine O-succinyltransferase/O-acetyltransferase: MS2017_0033.
N-Succinyl-LL-2,6-diaminoheptanedioate <=> LL-2,6-Diaminoheptanedioate. N-Succinyl-LL-2,6-diaminoheptanedioate + H2O <=> Succinate + LL-2,6-Diaminoheptanedioate (R02734, EC 3.5.1.18). Catalysed by succinyl-diaminopimelate desuccinylase: MS2017_0403.
LL-2,6-Diaminoheptanedioate <=> meso-2,6-Diaminoheptanedioate (R02735, EC 5.1.1.7). Catalysed by diaminopimelate epimerase: MS2017_1018.
meso-2,6-Diaminoheptanedioate <=> L-Lysine. meso-2,6-Diaminoheptanedioate <=> L-Lysine + CO2 (R00451, EC 4.1.1.20). Catalysed by diaminopimelate decarboxylase: MS2017_1990.
O-Phospho-L-serine <=> 3-Phosphonooxypyruvate. O-Phospho-L-serine + 2-Oxoglutarate <=> 3-Phosphonooxypyruvate + L-Glutamate (R04173, EC 2.6.1.52). Catalysed by phosphoserine aminotransferase: MS2017_0919.
2,3,4,5-Tetrahydrodipicolinate <=> (2S,4S)-4-Hydroxy-2,3,4,5-tetrahydrodipicolinate. 2,3,4,5-Tetrahydrodipicolinate + NAD+ + H2O <=> (2S,4S)-4-Hydroxy-2,3,4,5-tetrahydrodipicolinate + NADH + H+ (R04198, EC 1.17.1.8). Catalysed by 4-hydroxy-tetrahydrodipicolinate reductase: MS2017_1682.
2,3,4,5-Tetrahydrodipicolinate <=> (2S,4S)-4-Hydroxy-2,3,4,5-tetrahydrodipicolinate. 2,3,4,5-Tetrahydrodipicolinate + NADP+ + H2O <=> (2S,4S)-4-Hydroxy-2,3,4,5-tetrahydrodipicolinate + NADPH + H+ (R04199, EC 1.17.1.8). Catalysed by 4-hydroxy-tetrahydrodipicolinate reductase: MS2017_1682.
2,3,4,5-Tetrahydrodipicolinate <=> N-Succinyl-2-L-amino-6-oxoheptanedioate. Succinyl-CoA + 2,3,4,5-Tetrahydrodipicolinate + H2O <=> CoA + N-Succinyl-2-L-amino-6-oxoheptanedioate (R04365, EC 2.3.1.117). Catalysed by 2,3,4,5-tetrahydropyridine-2,6-dicarboxylate N-succinyltransferase: MS2017_2071.
N-Succinyl-LL-2,6-diaminoheptanedioate <=> N-Succinyl-2-L-amino-6-oxoheptanedioate. N-Succinyl-LL-2,6-diaminoheptanedioate + 2-Oxoglutarate <=> N-Succinyl-2-L-amino-6-oxoheptanedioate + L-Glutamate (R04475, EC 2.6.1.17). Catalysed by acetylornithine/N-succinyldiaminopimelate aminotransferase: MS2017_0890.
2,4-Diamino-6-nitrotoluene <=> 2,4-Diamino-6-hydroxylaminotoluene (R08034, EC 1.12.99.6). Catalysed by hydrogenase large subunit: MS2017_2029; hydrogenase small subunit: MS2017_2030; uptake hydrogenase small subunit: MS2017_2012; uptake hydrogenase large subunit: MS2017_2011.
2,4-Diamino-6-hydroxylaminotoluene <=> 2,4,6-Triaminotoluene (R08035, EC 1.8.1.22). Catalysed by dissimilatory sulfite reductase alpha subunit: MS2017_1749; dissimilatory sulfite reductase beta subunit: MS2017_1748; dissimilatory sulfite reductase flavoprotein subunit: MS2017_1741.

## Other genes on the map
MS2017_0995: Ferredoxin [K04755]

## Modules complete in this genome
Sulfur oxidation, SOX system, thiosulfate => sulfate (M00595)
Dissimilatory sulfate reduction, sulfate => H2S (M00596)

## Related pathways
Glycolysis / Gluconeogenesis; Citrate cycle (TCA cycle); Pentose phosphate pathway; Fructose and mannose metabolism; Purine metabolism; Glycine, serine and threonine metabolism; Lysine biosynthesis; Lysine degradation; Tyrosine metabolism; Phenylalanine metabolism; Chlorocyclohexane and chlorobenzene degradation; Benzoate degradation; Fluorobenzoate degradation; Inositol phosphate metabolism; Pyruvate metabolism; Toluene degradation; Glyoxylate and dicarboxylate metabolism; Nitrotoluene degradation; Methane metabolism; Carbon fixation by Calvin cycle; Other carbon fixation pathways; Vitamin B6 metabolism; Nicotinate and nicotinamide metabolism; Nitrogen metabolism; Sulfur metabolism
